LNT-DEGRADATION in an organism or community that the file does not name
Subsystem of GCA_036503815.1 (dienerlab/2026_strain_course), a genome-scale metabolic model of an organism or community that the file does not name. It holds 13 reactions and 11 genes.

reaction | equation | compartment | EC | gene rule | PMID
ATP phosphohydrolase (disaccharide-importing) | H2O [cytosol] + ATP [cytosol] + LACT [extracellular space] => Phosphate [cytosol] + H+ [cytosol] + ADP [cytosol] + LACT [cytosol] | several | 7.5.2.2 | AP027764_1_2457 or AP027764_1_2524 or AP027764_1_2703 or AP027764_1_2971 or AP027764_1_313 or AP027764_1_3453 or AP027764_1_4230 | -
Lactose galactohydrolase | H2O + LACT => D-Glucose + Galactose | cytosol | 3.2.1.108 | AP027764_1_1075 or AP027764_1_3469 or AP027764_1_688 or AP027764_1_866 | -
Lactose galactohydrolase | H2O + LACT => Galactose + ALPHA-D-GLUCOSE | cytosol | 3.2.1.108 | AP027764_1_1075 or AP027764_1_3469 or AP027764_1_688 or AP027764_1_866 | -
Lactose galactohydrolase | H2O + LACT => beta D-Galactose + ALPHA-D-GLUCOSE | cytosol | 3.2.1.108 | AP027764_1_3469 or AP027764_1_688 | -
Lactase | H2O + LACT => beta-D-Glucose + beta D-Galactose | cytosol | 3.2.1.108 | AP027764_1_3469 or AP027764_1_688 | -
ATP phosphohydrolase (disaccharide-importing) | H2O [cytosol] + ATP [cytosol] + Amylotriose [extracellular space] => Phosphate [cytosol] + H+ [cytosol] + ADP [cytosol] + Amylotriose [cytosol] | several | 7.5.2.1 | AP027764_1_2457 or AP027764_1_2524 or AP027764_1_2703 or AP027764_1_2971 or AP027764_1_313 or AP027764_1_3453 or AP027764_1_4230 | -
ATP phosphohydrolase (disaccharide-importing) | H2O [cytosol] + ATP [cytosol] + Maltoheptaose [extracellular space] => Phosphate [cytosol] + H+ [cytosol] + ADP [cytosol] + Maltoheptaose [cytosol] | several | 7.5.2.2 | AP027764_1_2457 or AP027764_1_2524 or AP027764_1_2703 or AP027764_1_2971 or AP027764_1_313 or AP027764_1_3453 or AP027764_1_4230 | -
ATP phosphohydrolase (disaccharide-importing) | H2O [cytosol] + ATP [cytosol] + TRHL [extracellular space] => Phosphate [cytosol] + H+ [cytosol] + TRHL [cytosol] + ADP [cytosol] | several | 7.5.2.2 | AP027764_1_2457 or AP027764_1_2524 or AP027764_1_2703 or AP027764_1_2971 or AP027764_1_313 or AP027764_1_3453 or AP027764_1_4230 | -
ATP phosphohydrolase (disaccharide-importing) | H2O [cytosol] + ATP [cytosol] + Stachyose [extracellular space] => Phosphate [cytosol] + H+ [cytosol] + ADP [cytosol] + Stachyose [cytosol] | several | 3.6.3.18 | AP027764_1_2457 or AP027764_1_2524 or AP027764_1_2703 or AP027764_1_2971 or AP027764_1_313 or AP027764_1_3453 or AP027764_1_4230 | -
ATP phosphohydrolase (lbeta-lactose importing) | H2O [cytosol] + ATP [cytosol] + beta-Lactose [extracellular space] => Phosphate [cytosol] + H+ [cytosol] + ADP [cytosol] + beta-Lactose [cytosol] | several | 7.5.2.2 | AP027764_1_2457 or AP027764_1_2524 or AP027764_1_2703 or AP027764_1_2971 or AP027764_1_313 or AP027764_1_3453 or AP027764_1_4230 | -
Lactose galactohydrolase | H2O + beta-Lactose => beta-D-Glucose + beta D-Galactose | cytosol | 3.2.1.108 | AP027764_1_3469 or AP027764_1_688 | -
Lactose galactohydrolase | H2O + beta-Lactose => D-Glucose + Galactose | cytosol | 3.2.1.108 | AP027764_1_3469 or AP027764_1_688 | -
Lacto-N-biose ABC transporter | H2O [cytosol] + ATP [cytosol] + Lacto-N-biose [extracellular space] => Phosphate [cytosol] + H+ [cytosol] + ADP [cytosol] + Lacto-N-biose [cytosol] | several | 7.5.2.2 | AP027764_1_2457 or AP027764_1_2524 or AP027764_1_2703 or AP027764_1_2971 or AP027764_1_313 or AP027764_1_3453 or AP027764_1_4230 | -

Genes: AP027764_1_1075, AP027764_1_3469, AP027764_1_688, AP027764_1_866, AP027764_1_2457, AP027764_1_2524, AP027764_1_2703, AP027764_1_2971, AP027764_1_313, AP027764_1_3453, AP027764_1_4230